Fatty acid activation in an organism or community that the file does not name
Subsystem of SRR9275390.asm1 (Gibbons-Lab/2021_microbiome_course_data), a genome-scale metabolic model of an organism or community that the file does not name. It holds 7 reactions and 6 genes.
The model file names no subsystems; reactions are grouped by the subsystem or pathway that their identifiers have in BiGG, VMH, KEGG or MetaCyc, so a group may be only a fragment of its pathway.

- ATP + CoA + Hexadecanoate (n-C16:0) → AMP + Palmitoyl-CoA (n-C16:0CoA) + Diphosphate in the cytosol. Fatty acid  CoA ligase  hexadecanoate (EC 6.2.1.3), encoded by k141_16_15 or k141_33_49 or k141_47_11 or k141_5_18 or k141_7_57.
- ATP + CoA + Hexadecenoate (n-C16:1) → AMP + Hexadecenoyl-CoA (n-C16:1CoA) + Diphosphate in the cytosol. Fatty acid  CoA ligase  hexadecenoate, encoded by k141_16_15 or k141_33_49 or k141_47_11 or k141_5_18 or k141_7_57.
- ATP + CoA + Octadecanoate (n-C18:0) → AMP + Diphosphate + Stearoyl-CoA (n-C18:0CoA) in the cytosol. Fatty acid  CoA ligase  octadecanoate (EC 6.2.1.3), encoded by k141_16_15 or k141_33_49 or k141_47_11 or k141_5_18 or k141_7_57.
- ATP + CoA + Octadecenoate (n-C18:1) → AMP + Octadecenoyl-CoA (n-C18:1CoA) + Diphosphate in the cytosol. Fatty acid  CoA ligase  octadecenoate, encoded by k141_16_15 or k141_16_82 or k141_33_49 or k141_47_11 or k141_5_18 or k141_7_57.
- ATP + CoA + Vaccenic acid → AMP + Diphosphate + Vaccenyl coenzyme A in the cytosol. Fatty-acid--CoA ligase, encoded by k141_16_15 or k141_5_18.
- ATP + CoA + Linoleic acid (all cis C18:2) n-6 → AMP + Linoleic coenzyme A + Diphosphate in the cytosol. Linoleic acid:CoA ligase (AMP-forming) (EC 6.2.1.3), encoded by k141_16_15 or k141_33_49 or k141_47_11 or k141_5_18 or k141_7_57.
- ATP + CoA + Octanoate (n-C8:0) → AMP + Octanoyl-CoA (n-C8:0CoA) + Diphosphate in the cytosol. Fatty-acid--CoA ligase (octanoate) (EC 6.2.1.3), encoded by k141_16_15 or k141_33_49 or k141_47_11 or k141_5_18 or k141_7_57.

Genes: k141_16_15, k141_33_49, k141_47_11, k141_5_18, k141_7_57, k141_16_82